One subsystem of AGORA2 Escherichia coli 2864350, a genome-scale metabolic model of Escherichia coli 2864350, version 2.01: 9 reactions and 21 genes.

1. N-acetylglutamate synthase, EC 2.3.1.1
   Acetyl-CoA + L-glutamate → N-acetyl-L-glutamate(2-) + CoA + H+  (cytosol)
   Genes: 1116025.3.3340_1.peg
   MetaNetX MNXR30582

2. Acetylornithine deacetylase, reversible, EC 3.5.1.14, 3.5.1.16
   N(2)-acetyl-L-ornithine + H2O ⇌ Acetate + Ornithine  (cytosol)
   Genes: 1116025.3.1828_14.peg or 1116025.3.2229_10.peg or 1116025.3.3135_14.peg or 1116025.3.3936_8.peg
   MetaNetX MNXR30607

3. Glycine Amidinotransferase, Cytosolic, EC 2.1.4.1
   L-arginine + Glycine ⇌ guanidinoacetic acid + Ornithine  (cytosol)
   Genes: WP_001402393.1 or EC2864350_RS23230 or EC2864350_RS23530 or WP_000130189.1 or EC2864350_RS02350 or EC2864350_RS06560 or EC2864350_RS15150
   MetaNetX MNXR100312

4. ornithine carbamoyltransferase, EC 2.1.3.3
   Carbamoyl phosphate + Ornithine ⇌ L-citrulline + H+ + phosphate  (cytosol)
   Genes: 1116025.3.4972_21.peg
   MetaNetX MNXR51003

5. Ornithine Decarboxylase, EC 4.1.1.17
   H+ + Ornithine → CO2 + Putrescine  (cytosol)
   Genes: (EC2864350_RS05645 or WP_000839766.1 or EC2864350_RS18015) or (WP_001120711.1 or EC2864350_RS17090)
   Rhea 22967; KEGG R00670; MetaNetX MNXR102209

6. Spermidine Synthase, EC 2.5.1.16
   S-Adenosylmethioninamine + Putrescine → 5-Methylthioadenosine + H+ + Spermidine  (cytosol)
   Genes: EC2864350_RS02915
   KEGG R01920; MetaNetX MNXR95860

7. N-acetyl-g-glutamyl-phosphate reductase, EC 1.2.1.38
   2-acetamido-5-oxopentanoate + NADP+ + phosphate ⇌ N-acetyl-L-gamma-glutamyl phosphate(3-) + H+ + NADPH  (cytosol)
   Genes: 1116025.3.4579.peg
   MetaNetX MNXR571

8. L-Glutamate 5-Semialdehyde Dehydratase (Spontaneous)
   L-Glutamate 5-semialdehyde → 1-Pyrroline-5-carboxylate + H2O + H+  (cytosol)
   Rhea 28237; KEGG R03314; MetaNetX MNXR99897

9. L-Glutamine:Pyruvate Aminotransferase, EC 2.6.1.15
   L-glutamine + Pyruvate → 2-oxoglutaramate + L-alanine  (cytosol)
   Genes: WP_001402221.1
   KEGG R00576; MetaNetX MNXR105309

Genes: 1116025.3.3340_1.peg, 1116025.3.1828_14.peg, 1116025.3.2229_10.peg, 1116025.3.3135_14.peg, 1116025.3.3936_8.peg, 1116025.3.4579.peg, WP_001402393.1, EC2864350_RS23230, EC2864350_RS23530, WP_000130189.1, EC2864350_RS02350, EC2864350_RS06560, EC2864350_RS15150, 1116025.3.4972_21.peg, EC2864350_RS05645, WP_000839766.1, EC2864350_RS18015, WP_001120711.1, EC2864350_RS17090, EC2864350_RS02915, WP_001402221.1

Subsystem: Urea cycle